A KEGG organism pathway
Organism: Sphingobium sp. TA15 (Prokaryotes > Bacteria > Alphaproteobacteria > Sphingobium)
The steps and any description are KEGG's general ones. This genome's genes are matched to them by orthology.
Only part of this genome's gene assignments is listed here. (part 2 of 4)

[Reaction sequence 18 (genes listed for only part of it)]
Step 3: N-(5-Phospho-D-ribosyl)anthranilate <=> 1-(2-Carboxyphenylamino)-1-deoxy-D-ribulose 5-phosphate. Reaction R03509.
Step 4: 1-(2-Carboxyphenylamino)-1-deoxy-D-ribulose 5-phosphate <=> Indoleglycerol phosphate. Reaction R03508.
Step 5: Indoleglycerol phosphate <=> L-Tryptophan. L-Serine + Indoleglycerol phosphate <=> L-Tryptophan + D-Glyceraldehyde 3-phosphate + H2O (R02722, EC 4.2.1.20). Catalysed by tryptophan synthase alpha chain: trpA (Sj15T_14250).

[Reaction sequence 19 (genes listed for only part of it)]
Step 1: IMP <=> N6-(1,2-Dicarboxyethyl)-AMP. GTP + IMP + L-Aspartate <=> GDP + Orthophosphate + N6-(1,2-Dicarboxyethyl)-AMP (R01135, EC 6.3.4.4). Catalysed by adenylosuccinate synthase: purA (Sj15T_29170).
Step 2: N6-(1,2-Dicarboxyethyl)-AMP <=> AMP. N6-(1,2-Dicarboxyethyl)-AMP <=> Fumarate + AMP (R01083, EC 4.3.2.2). Catalysed by adenylosuccinate lyase: Sj15T_04530.
Step 3: AMP => ADP. Reaction R00127 or R00333.
Step 4: ADP <=> ATP. ATP + NDP <=> ADP + Nucleoside triphosphate (R00331, EC 2.7.4.6). Catalysed by nucleoside-diphosphate kinase: ndk.

[Reaction sequence 20 (genes listed for only part of it)]
Step 1: Acetyl-CoA + Oxaloacetate <=> Citrate. Citrate + CoA <=> Acetyl-CoA + H2O + Oxaloacetate (R00351, EC 2.3.3.1). Catalysed by citrate synthase: cisY (Sj15T_00770).
Step 2: Citrate <=> cis-Aconitate. Reaction R01325.
Step 3: cis-Aconitate <=> Isocitrate. Reaction R01900.
Step 4: Isocitrate <=> Glyoxylate. Reaction R00479.
Step 5: Acetyl-CoA + Glyoxylate <=> (S)-Malate. (S)-Malate + CoA <=> Acetyl-CoA + H2O + Glyoxylate (R00472, EC 2.3.3.9). Catalysed by malate synthase: glcB (Sj15T_14450).
Step 6: (S)-Malate <=> Oxaloacetate. Reaction R00342 (mdh), as in step 7 of reaction sequence 11.

[Reaction sequence 21]
Step 1: L-Glutamate <=> L-Glutamyl 5-phosphate. ATP + L-Glutamate <=> ADP + L-Glutamyl 5-phosphate (R00239, EC 2.7.2.11). Catalysed by glutamate 5-kinase: proB (Sj15T_19890).
Step 2: L-Glutamyl 5-phosphate <=> L-Glutamate 5-semialdehyde. L-Glutamate 5-semialdehyde + Orthophosphate + NADP+ <=> L-Glutamyl 5-phosphate + NADPH + H+ (R03313, EC 1.2.1.41). Catalysed by glutamate-5-semialdehyde dehydrogenase: proA (Sj15T_26080).
Step 3: L-Glutamate 5-semialdehyde <=> (S)-1-Pyrroline-5-carboxylate. L-Glutamate 5-semialdehyde <=> (S)-1-Pyrroline-5-carboxylate + H2O (R03314). Non-enzymatic.
Step 4: (S)-1-Pyrroline-5-carboxylate <=> L-Proline. L-Proline + NADP+ <=> (S)-1-Pyrroline-5-carboxylate + NADPH + H+ (R01251, EC 1.5.1.2). Catalysed by pyrroline-5-carboxylate reductase: proC (Sj15T_18390).

[Reaction sequence 22]
Step 1: Carbamoyl phosphate + L-Ornithine <=> L-Citrulline. Carbamoyl phosphate + L-Ornithine <=> Orthophosphate + L-Citrulline (R01398, EC 2.1.3.3). Catalysed by ornithine carbamoyltransferase: argF (Sj15T_23080).
Step 2: L-Citrulline + L-Aspartate <=> N-(L-Arginino)succinate. ATP + L-Citrulline + L-Aspartate <=> AMP + Diphosphate + N-(L-Arginino)succinate (R01954, EC 6.3.4.5). Catalysed by argininosuccinate synthase: argG (Sj15T_23570).
Step 3: N-(L-Arginino)succinate <=> L-Arginine + Fumarate. N-(L-Arginino)succinate <=> Fumarate + L-Arginine (R01086, EC 4.3.2.1). Catalysed by argininosuccinate lyase: argH (Sj15T_21300).

[Reaction sequence 23 (genes listed for only part of it)]
Step 1: D-Glucose 1-phosphate <=> UDP-glucose. Reaction R00289.
Step 2: UDP-glucose <=> Amylose. Reaction R00292.
Step 3: From the substrate of step 1: D-Glucose 1-phosphate <=> ADP-glucose. ATP + D-Glucose 1-phosphate <=> Diphosphate + ADP-glucose (R00948, EC 2.7.7.27). Catalysed by glucose-1-phosphate adenylyltransferase: glgC (Sj15T_14780).
Step 4: ADP-glucose <=> Amylose. ADP-glucose + Amylose <=> ADP + Amylose (R02421, EC 2.4.1.21). Catalysed by starch synthase: glgA (Sj15T_14770).
Step 5: Amylose <=> Starch (R02110, EC 2.4.1.18). Catalysed by 1,4-alpha-glucan branching enzyme: glgB (Sj15T_14790).

[Reaction sequence 24]
Step 1: L-Glutamate <=> gamma-L-Glutamyl-L-cysteine. ATP + L-Glutamate + L-Cysteine <=> ADP + Orthophosphate + gamma-L-Glutamyl-L-cysteine (R00894, EC 6.3.2.2). Catalysed by glutamate---cysteine ligase: gsh1 (Sj15T_28360).
Step 2: gamma-L-Glutamyl-L-cysteine <=> Glutathione. ATP + gamma-L-Glutamyl-L-cysteine + Glycine <=> ADP + Orthophosphate + Glutathione (R00497, EC 6.3.2.3). Catalysed by glutathione synthase: gshB (Sj15T_21040).

[Reaction sequence 25 (genes listed for only part of it)]
Step 1: alpha-D-Glucose <=> alpha-D-Glucose 6-phosphate. ATP + alpha-D-Glucose <=> ADP + alpha-D-Glucose 6-phosphate (R01786, EC 2.7.1.2). Catalysed by glucokinase: glk (Sj15T_13750).
Step 2: alpha-D-Glucose 6-phosphate <=> D-Glucose 1-phosphate. D-Glucose 1-phosphate <=> alpha-D-Glucose 6-phosphate (R00959, EC 5.4.2.2). Catalysed by phosphoglucomutase: Sj15T_09300.
Step 3: D-Glucose 1-phosphate <=> UDP-glucose. Reaction R00289.

[Reaction sequence 26 (genes listed for only part of it)]
Step 1: Nitrate <=> Nitrite. Reaction R00791 or R00794 or R00796 or R00798.
Step 2: Nitrite <=> Ammonia. Ammonia + 3 NAD+ + 2 H2O <=> Nitrite + 3 NADH + 3 H+ (R00787, EC 1.7.1.4). Catalysed by nitrite reductase [NAD(P)H] large subunit: nirB (Sj15T_21170). Alternatively: Ammonia + 3 NADP+ + 2 H2O <=> Nitrite + 3 NADPH + 3 H+ (R00789, EC 1.7.1.4). Catalysed by nitrite reductase [NAD(P)H] large subunit: nirB.

[Reaction sequence 27]
Step 1: L-Proline <=> (S)-1-Pyrroline-5-carboxylate. L-Proline + Quinone <=> (S)-1-Pyrroline-5-carboxylate + Hydroquinone (R01253, EC 1.5.5.2). Catalysed by RHH-type transcriptional regulator, proline utilization regulon repressor / proline dehydrogenase / delta 1-pyrroline-5-carboxylate dehydrogenase: putA1 (Sj15T_35140).
Step 2: (S)-1-Pyrroline-5-carboxylate <=> L-Glutamate 5-semialdehyde. L-Glutamate 5-semialdehyde <=> (S)-1-Pyrroline-5-carboxylate + H2O (R03314). Non-enzymatic.
Step 3: L-Glutamate 5-semialdehyde <=> L-Glutamate. L-Glutamate 5-semialdehyde + NADP+ + H2O <=> L-Glutamate + NADPH + H+ (R13148, EC 1.2.1.88). Catalysed by RHH-type transcriptional regulator, proline utilization regulon repressor / proline dehydrogenase / delta 1-pyrroline-5-carboxylate dehydrogenase: putA1.

[Reaction sequence 28 (genes listed for only part of it)]
Step 1: beta-D-Glucose 6-phosphate <=> D-Glucono-1,5-lactone 6-phosphate. Reaction R02736 (zwf), as in step 1 of reaction sequence 13. Alternatively: beta-D-Glucose 6-phosphate + NAD+ <=> D-Glucono-1,5-lactone 6-phosphate + NADH + H+ (R10907, EC 1.1.1.363). Catalysed by glucose-6-phosphate 1-dehydrogenase: zwf.
Step 2: D-Glucono-1,5-lactone 6-phosphate <=> 6-Phospho-D-gluconate. Reaction R02035 (pgl), as in step 2 of reaction sequence 13.
Step 3: 6-Phospho-D-gluconate <=> D-Ribulose 5-phosphate. Reaction R01528 or R10221.
Step 4: D-Ribulose 5-phosphate <=> D-Xylulose 5-phosphate. Reaction R01529.
Step 5: From the product of step 3: D-Ribulose 5-phosphate <=> D-Ribose 5-phosphate. Reaction R01056 (Sj15T_14620), as in step 5 of reaction sequence 12.
Step 6: D-Ribose 5-phosphate + D-Xylulose 5-phosphate <=> Sedoheptulose 7-phosphate + D-Glyceraldehyde 3-phosphate. Reaction R01641 (Sj15T_04670), as in step 3 of reaction sequence 12.
Step 7: Sedoheptulose 7-phosphate + D-Glyceraldehyde 3-phosphate <=> D-Erythrose 4-phosphate + D-Fructose 6-phosphate. Reaction R08575 (tal), as in step 2 of reaction sequence 12.
Step 8: D-Erythrose 4-phosphate + D-Xylulose 5-phosphate <=> D-Fructose 6-phosphate + D-Glyceraldehyde 3-phosphate. Reaction R01067 (Sj15T_04670), as in step 1 of reaction sequence 12.
Step 9: D-Fructose 6-phosphate <=> alpha-D-Glucose 6-phosphate. alpha-D-Glucose 6-phosphate <=> D-Fructose 6-phosphate (R13199, EC 5.3.1.9). Catalysed by glucose-6-phosphate isomerase: pgi (Sj15T_08570).
Step 10: alpha-D-Glucose 6-phosphate <=> beta-D-Glucose 6-phosphate (R02739, EC 5.3.1.9). Catalysed by glucose-6-phosphate isomerase: pgi.

[Reaction sequence 29 (genes listed for only part of it)]
Step 1: Uroporphyrinogen III <=> Precorrin 2. Reaction R03194.
Step 2: Precorrin 2 <=> Precorrin 3A. S-Adenosyl-L-methionine + Precorrin 2 <=> S-Adenosyl-L-homocysteine + Precorrin 3A + H+ (R03948, EC 2.1.1.130). Catalysed by precorrin-2/cobalt-factor-2 C20-methyltransferase: cobI (Sj15T_37440).
Step 3: Precorrin 3A <=> Precorrin 3B. Reaction R05217.
Step 4: Precorrin 3B <=> Precorrin 4. S-Adenosyl-L-methionine + Precorrin 3B <=> S-Adenosyl-L-homocysteine + Precorrin 4 (R05180, EC 2.1.1.131). Catalysed by precorrin-3B C17-methyltransferase / cobalt-factor III methyltransferase: cobJ (Sj15T_37450).
Step 5: Precorrin 4 <=> Precorrin 5. S-Adenosyl-L-methionine + Precorrin 4 <=> S-Adenosyl-L-homocysteine + Precorrin 5 (R05181, EC 2.1.1.133). Catalysed by precorrin-4/cobalt-precorrin-4 C11-methyltransferase: cobM (Sj15T_37490).
Step 6: Precorrin 5 <=> Precorrin 6X. Precorrin 6X + Acetate + S-Adenosyl-L-homocysteine <=> Precorrin 5 + S-Adenosyl-L-methionine + H2O (R05219, EC 2.1.1.152). Catalysed by precorrin-6A synthase: cobF (Sj15T_37510).
Step 7: Precorrin 6X <=> Precorrin 6Y. Precorrin 6Y + NADP+ <=> Precorrin 6X + NADPH + H+ (R05150, EC 1.3.1.54). Catalysed by precorrin-6A/cobalt-precorrin-6A reductase: cobK (Sj15T_37460).
Step 8: Precorrin 6Y <=> Precorrin 8X. 2 S-Adenosyl-L-methionine + Precorrin 6Y <=> 2 S-Adenosyl-L-homocysteine + Precorrin 8X + CO2 (R05149, EC 2.1.1.132). Catalysed by precorrin-6B C5,15-methyltransferase / cobalt-precorrin-6B C5,C15-methyltransferase: cobL (Sj15T_37470).
Step 9: Precorrin 8X <=> Hydrogenobyrinate (R05177, EC 5.4.99.61). Catalysed by precorrin-8X/cobalt-precorrin-8 methylmutase: cobH (Sj15T_37430).
Step 10: Hydrogenobyrinate <=> Hydrogenobyrinate a,c diamide. Hydrogenobyrinate + 2 L-Glutamine + 2 ATP + 2 H2O <=> Hydrogenobyrinate a,c diamide + 2 Orthophosphate + 2 L-Glutamate + 2 ADP (R05224, EC 6.3.5.9). Catalysed by cobyrinic acid a,c-diamide synthase: cobB_2 (Sj15T_37500).
Step 11: Hydrogenobyrinate a,c diamide <=> Cob(II)yrinate a,c diamide. Reaction R05227.

[Reaction sequence 30 (genes listed for only part of it)]
Step 1: Uroporphyrinogen III <=> Precorrin 2. Reaction R03194.
Step 2: Precorrin 2 <=> Sirohydrochlorin. Reaction R03947.
Step 3: Sirohydrochlorin <=> Cobalt-sirohydrochlorin. Reaction R05807.
Step 4: Cobalt-sirohydrochlorin <=> Cobalt-factor III. Cobalt-sirohydrochlorin + S-Adenosyl-L-methionine <=> Cobalt-factor III + S-Adenosyl-L-homocysteine (R05808, EC 2.1.1.151). Catalysed by precorrin-2/cobalt-factor-2 C20-methyltransferase: cobI.
Step 5: Cobalt-factor III <=> Cobalt-precorrin 4. S-Adenosyl-L-methionine + Cobalt-factor III + Reduced acceptor <=> S-Adenosyl-L-homocysteine + Cobalt-precorrin 4 + Acceptor (R11580, EC 2.1.1.272). Catalysed by precorrin-3B C17-methyltransferase / cobalt-factor III methyltransferase: cobJ.
Step 6: Cobalt-precorrin 4 <=> Cobalt-precorrin 5A. Cobalt-precorrin 4 + S-Adenosyl-L-methionine <=> Cobalt-precorrin 5A + S-Adenosyl-L-homocysteine (R05810, EC 2.1.1.271). Catalysed by precorrin-4/cobalt-precorrin-4 C11-methyltransferase: cobM.
Step 7: Cobalt-precorrin 5A <=> Cobalt-precorrin 5B. Reaction R07772.
Step 8: Cobalt-precorrin 5B <=> Cobalt-precorrin 6. Reaction R07773.
Step 9: Cobalt-precorrin 6 <=> Cobalt-dihydro-precorrin 6. Cobalt-precorrin 6 + NADH + H+ <=> Cobalt-dihydro-precorrin 6 + NAD+ (R05812, EC 1.3.1.106). Catalysed by precorrin-6A/cobalt-precorrin-6A reductase: cobK.
Step 10: Cobalt-dihydro-precorrin 6 <=> Cobalt-precorrin 7. Cobalt-dihydro-precorrin 6 + S-Adenosyl-L-methionine <=> Cobalt-precorrin 7 + S-Adenosyl-L-homocysteine + CO2 (R07774, EC 2.1.1.196). Catalysed by precorrin-6B C5,15-methyltransferase / cobalt-precorrin-6B C5,C15-methyltransferase: cobL.
Step 11: Cobalt-precorrin 7 <=> Cobalt-precorrin 8. Cobalt-precorrin 7 + S-Adenosyl-L-methionine <=> Cobalt-precorrin 8 + S-Adenosyl-L-homocysteine (R07775, EC 2.1.1.289). Catalysed by precorrin-6B C5,15-methyltransferase / cobalt-precorrin-6B C5,C15-methyltransferase: cobL.
Step 12: Cobalt-precorrin 8 <=> Cobyrinate (R05814, EC 5.4.99.60). Catalysed by precorrin-8X/cobalt-precorrin-8 methylmutase: cobH.
Step 13: Cobyrinate <=> Cob(II)yrinate a,c diamide. Cobyrinate + 2 L-Glutamine + 2 ATP + 2 H2O <=> Cob(II)yrinate a,c diamide + 2 L-Glutamate + 2 ADP + 2 Orthophosphate (R05815, EC 6.3.5.11). Catalysed by cobyrinic acid a,c-diamide synthase: cobB_2.

[Reaction sequence 31 (genes listed for only part of it)]
Step 1: L-Glutamate <=> L-Glutamyl-tRNA(Glu). tRNA(Glu) + L-Glutamate + ATP <=> L-Glutamyl-tRNA(Glu) + Diphosphate + AMP (R05578, EC 6.1.1.17). Catalysed by glutamyl-tRNA synthetase: gltX2 (Sj15T_00760), gltX (Sj15T_30530).
Step 2: L-Glutamyl-tRNA(Glu) <=> (S)-4-Amino-5-oxopentanoate. Reaction R04109.
Step 3: (S)-4-Amino-5-oxopentanoate <=> 5-Aminolevulinate. Reaction R02272.
Step 4: 5-Aminolevulinate <=> Porphobilinogen. 2 5-Aminolevulinate <=> Porphobilinogen + 2 H2O (R00036, EC 4.2.1.24). Catalysed by porphobilinogen synthase: hemB (Sj15T_13790).
Step 5: Porphobilinogen <=> Hydroxymethylbilane. 4 Porphobilinogen + H2O <=> Hydroxymethylbilane + 4 Ammonia (R00084, EC 2.5.1.61). Catalysed by hydroxymethylbilane synthase: hemC (Sj15T_30490).
Step 6: Hydroxymethylbilane <=> Uroporphyrinogen III. Reaction R03165.
Step 7: Uroporphyrinogen III <=> Coproporphyrinogen III. Uroporphyrinogen III <=> Coproporphyrinogen III + 4 CO2 (R03197, EC 4.1.1.37). Catalysed by uroporphyrinogen decarboxylase: hemE (Sj15T_27440).
Step 8: Coproporphyrinogen III <=> Protoporphyrinogen IX. Coproporphyrinogen III + Oxygen <=> Protoporphyrinogen IX + 2 CO2 + 2 H2O (R03220, EC 1.3.3.3). Catalysed by coproporphyrinogen III oxidase: hemF (Sj15T_22980). Alternatively: Coproporphyrinogen III + 2 S-Adenosyl-L-methionine <=> Protoporphyrinogen IX + 2 CO2 + 2 L-Methionine + 2 5'-Deoxyadenosine (R06895, EC 1.3.98.3). Catalysed by oxygen-independent coproporphyrinogen III oxidase: Sj15T_35020.
Step 9: Protoporphyrinogen IX <=> Protoporphyrin. Reaction R03222 or R09489 or R12605.
Step 10: Protoporphyrin <=> Heme. Protoporphyrin + Fe2+ <=> Heme + 2 H+ (R00310, EC 4.98.1.1). Catalysed by protoporphyrin/coproporphyrin ferrochelatase: hemH (Sj15T_02010).

[Reaction sequence 32 (genes listed for only part of it)]
Step 1: GTP <=> Formamidopyrimidine nucleoside triphosphate. GTP + H2O <=> Formamidopyrimidine nucleoside triphosphate (R00428, EC 3.5.4.16). Catalysed by GTP cyclohydrolase IA: folE (Sj15T_13640).
Step 2: Formamidopyrimidine nucleoside triphosphate <=> 2,5-Diaminopyrimidine nucleoside triphosphate. Formamidopyrimidine nucleoside triphosphate + H2O <=> 2,5-Diaminopyrimidine nucleoside triphosphate + Formate (R05046, EC 3.5.4.16). Catalysed by GTP cyclohydrolase IA: folE.
Step 3: 2,5-Diaminopyrimidine nucleoside triphosphate <=> 2,5-Diamino-6-(5'-triphosphoryl-3',4'-trihydroxy-2'-oxopentyl)-amino-4-oxopyrimidine (R05048, EC 3.5.4.16). Catalysed by GTP cyclohydrolase IA: folE.
Step 4: 2,5-Diamino-6-(5'-triphosphoryl-3',4'-trihydroxy-2'-oxopentyl)-amino-4-oxopyrimidine <=> 7,8-Dihydroneopterin 3'-triphosphate. 7,8-Dihydroneopterin 3'-triphosphate + H2O <=> 2,5-Diamino-6-(5'-triphosphoryl-3',4'-trihydroxy-2'-oxopentyl)-amino-4-oxopyrimidine (R04639, EC 3.5.4.16). Catalysed by GTP cyclohydrolase IA: folE.
Step 5: 7,8-Dihydroneopterin 3'-triphosphate <=> 6-Carboxy-5,6,7,8-tetrahydropterin. Reaction R09959.
Step 6: 6-Carboxy-5,6,7,8-tetrahydropterin <=> 7-Carboxy-7-carbaguanine. 6-Carboxy-5,6,7,8-tetrahydropterin <=> 7-Carboxy-7-carbaguanine + Ammonia (R10002, EC 4.3.99.3). Catalysed by 7-carboxy-7-deazaguanine synthase: queE (Sj15T_23040).
Step 7: 7-Carboxy-7-carbaguanine <=> 7-Cyano-7-carbaguanine. 2 ATP + Ammonia + 7-Carboxy-7-carbaguanine <=> 2 AMP + 2 Diphosphate + 7-Cyano-7-carbaguanine (R09978, EC 6.3.4.20). Catalysed by 7-cyano-7-deazaguanine synthase: queC (Sj15T_23050).
Step 8: 7-Cyano-7-carbaguanine <=> 7-Aminomethyl-7-carbaguanine. 7-Aminomethyl-7-carbaguanine + 2 NADP+ <=> 7-Cyano-7-carbaguanine + 2 NADPH + 2 H+ (R07605, EC 1.7.1.13). Catalysed by 7-cyano-7-deazaguanine reductase: queF (Sj15T_33240).

[Reaction sequence 33]
Step 1: L-Glutamine <=> Carbamoyl phosphate. 2 ATP + L-Glutamine + HCO3- + H2O <=> 2 ADP + Orthophosphate + L-Glutamate + Carbamoyl phosphate (R00575, EC 6.3.5.5). Catalysed by carbamoyl-phosphate synthase small subunit: carA (Sj15T_05900).
Step 2: Carbamoyl phosphate <=> N-Carbamoyl-L-aspartate. Carbamoyl phosphate + L-Aspartate <=> Orthophosphate + N-Carbamoyl-L-aspartate (R01397, EC 2.1.3.2). Catalysed by aspartate carbamoyltransferase catalytic subunit: pyrB (Sj15T_19750).
Step 3: N-Carbamoyl-L-aspartate <=> (S)-Dihydroorotate. (S)-Dihydroorotate + H2O <=> N-Carbamoyl-L-aspartate (R01993, EC 3.5.2.3). Catalysed by dihydroorotase: pyrC_1 (Sj15T_06830), pyrC_2 (Sj15T_19760).
Step 4: (S)-Dihydroorotate <=> Orotate. (S)-Dihydroorotate + Quinone <=> Orotate + Hydroquinone (R01868, EC 1.3.5.2). Catalysed by dihydroorotate dehydrogenase: pyrD (Sj15T_26320).
Step 5: Orotate + 5-Phospho-alpha-D-ribose 1-diphosphate <=> Orotidine 5'-phosphate. Orotidine 5'-phosphate + Diphosphate <=> Orotate + 5-Phospho-alpha-D-ribose 1-diphosphate (R01870, EC 2.4.2.10). Catalysed by orotate phosphoribosyltransferase: pyrE (Sj15T_33000).
Step 6: Orotidine 5'-phosphate <=> UMP. Orotidine 5'-phosphate <=> UMP + CO2 (R00965, EC 4.1.1.23). Catalysed by orotidine-5'-phosphate decarboxylase: pyrF (Sj15T_04420).

[Reaction sequence 34 (genes listed for only part of it)]
Step 1: D-Glyceraldehyde 3-phosphate + Pyruvate <=> 1-Deoxy-D-xylulose 5-phosphate. Reaction R05636.
Step 2: 1-Deoxy-D-xylulose 5-phosphate <=> 2-C-Methyl-D-erythritol 4-phosphate. 2-C-Methyl-D-erythritol 4-phosphate + NADP+ <=> 1-Deoxy-D-xylulose 5-phosphate + NADPH + H+ (R05688, EC 1.1.1.267). Catalysed by 1-deoxy-D-xylulose-5-phosphate reductoisomerase: dxr (Sj15T_16860).
Step 3: 2-C-Methyl-D-erythritol 4-phosphate <=> 4-(Cytidine 5'-diphospho)-2-C-methyl-D-erythritol. 2-C-Methyl-D-erythritol 4-phosphate + CTP <=> 4-(Cytidine 5'-diphospho)-2-C-methyl-D-erythritol + Diphosphate (R05633, EC 2.7.7.60). Catalysed by 2-C-methyl-D-erythritol 4-phosphate cytidylyltransferase / 2-C-methyl-D-erythritol 2,4-cyclodiphosphate synthase: ispDF (Sj15T_08220).
Step 4: 4-(Cytidine 5'-diphospho)-2-C-methyl-D-erythritol <=> 2-Phospho-4-(cytidine 5'-diphospho)-2-C-methyl-D-erythritol. 4-(Cytidine 5'-diphospho)-2-C-methyl-D-erythritol + ATP <=> 2-Phospho-4-(cytidine 5'-diphospho)-2-C-methyl-D-erythritol + ADP (R05634, EC 2.7.1.148). Catalysed by 4-diphosphocytidyl-2-C-methyl-D-erythritol kinase: ispE (Sj15T_08770).
Step 5: 2-Phospho-4-(cytidine 5'-diphospho)-2-C-methyl-D-erythritol <=> 2-C-Methyl-D-erythritol 2,4-cyclodiphosphate. 2-Phospho-4-(cytidine 5'-diphospho)-2-C-methyl-D-erythritol <=> 2-C-Methyl-D-erythritol 2,4-cyclodiphosphate + CMP (R05637, EC 4.6.1.12). Catalysed by 2-C-methyl-D-erythritol 4-phosphate cytidylyltransferase / 2-C-methyl-D-erythritol 2,4-cyclodiphosphate synthase: ispDF.
Step 6: 2-C-Methyl-D-erythritol 2,4-cyclodiphosphate <=> 1-Hydroxy-2-methyl-2-butenyl 4-diphosphate. 2-C-Methyl-D-erythritol 2,4-cyclodiphosphate + 2 Reduced ferredoxin <=> 1-Hydroxy-2-methyl-2-butenyl 4-diphosphate + H2O + 2 Oxidized ferredoxin (R08689, EC 1.17.7.1). Catalysed by (E)-4-hydroxy-3-methylbut-2-enyl-diphosphate synthase: ispG (Sj15T_27370). Alternatively: 1-Hydroxy-2-methyl-2-butenyl 4-diphosphate + H2O + Oxidized flavodoxin <=> 2-C-Methyl-D-erythritol 2,4-cyclodiphosphate + Reduced flavodoxin (R10859, EC 1.17.7.3). Catalysed by (E)-4-hydroxy-3-methylbut-2-enyl-diphosphate synthase: ispG.
Step 7: 1-Hydroxy-2-methyl-2-butenyl 4-diphosphate <=> Isopentenyl diphosphate. Reaction R05884.
Step 8: Isopentenyl diphosphate <=> Dimethylallyl diphosphate. Reaction R01123.

[Reaction sequence 35 (genes listed for only part of it)]
Step 1: L-Glutamate <=> N-Acetyl-L-glutamate. Reaction R00259.
Step 2: N-Acetyl-L-glutamate <=> N-Acetyl-L-glutamate 5-phosphate. ATP + N-Acetyl-L-glutamate <=> ADP + N-Acetyl-L-glutamate 5-phosphate (R02649, EC 2.7.2.8). Catalysed by acetylglutamate kinase: argB (Sj15T_33160).
Step 3: N-Acetyl-L-glutamate 5-phosphate <=> N-Acetyl-L-glutamate 5-semialdehyde. N-Acetyl-L-glutamate 5-semialdehyde + Orthophosphate + NADP+ <=> N-Acetyl-L-glutamate 5-phosphate + NADPH + H+ (R03443, EC 1.2.1.38). Catalysed by N-acetyl-gamma-glutamyl-phosphate reductase: argC (Sj15T_04210).
Step 4: N-Acetyl-L-glutamate 5-semialdehyde <=> N-Acetylornithine. N-Acetylornithine + 2-Oxoglutarate <=> N-Acetyl-L-glutamate 5-semialdehyde + L-Glutamate (R02283, EC 2.6.1.11). Catalysed by acetylornithine/N-succinyldiaminopimelate aminotransferase: argD.
Step 5: N-Acetylornithine + Carbamoyl phosphate <=> N-Acetyl-L-citrulline. Reaction R07245.
Step 6: N-Acetyl-L-citrulline <=> L-Citrulline. Reaction R09107.
Step 7: L-Citrulline + L-Aspartate <=> N-(L-Arginino)succinate. Reaction R01954 (argG), as in step 2 of reaction sequence 22.
Step 8: N-(L-Arginino)succinate <=> L-Arginine + Fumarate. Reaction R01086 (argH), as in step 3 of reaction sequence 22.

[Reaction sequence 36 (genes listed for only part of it)]
Step 1: ADP <=> dADP. Reaction R02017.
Step 2: dADP <=> dATP. ATP + dADP <=> ADP + dATP (R01137, EC 2.7.4.6). Catalysed by nucleoside-diphosphate kinase: ndk.
Step 3: New starting compound: GDP <=> dGDP. Reaction R02019.
Step 4: dGDP <=> dGTP. ATP + dGDP <=> ADP + dGTP (R01857, EC 2.7.4.6). Catalysed by nucleoside-diphosphate kinase: ndk.
Step 5: New starting compound: CDP <=> dCDP. Reaction R02024.
Step 6: dCDP <=> dCTP. ATP + dCDP <=> ADP + dCTP (R02326, EC 2.7.4.6). Catalysed by nucleoside-diphosphate kinase: ndk.
Step 7: New starting compound: UDP <=> dUDP. Reaction R02018.
Step 8: dUDP <=> dUTP. Reaction R02331 (ndk), as in step 2 of reaction sequence 16.

[Reaction sequence 37 (genes listed for only part of it)]
Step 1: L-Aspartate <=> Iminoaspartate. Reaction R00481 or R07410 or R07407.
Step 2: Iminoaspartate <=> Quinolinate. Quinolinate + 2 H2O + Orthophosphate <=> Iminoaspartate + Glycerone phosphate (R04292, EC 2.5.1.72). Catalysed by quinolinate synthase: nadA (Sj15T_21000).
Step 3: Quinolinate <=> Nicotinate D-ribonucleotide. Reaction R03348.
Step 4: Nicotinate D-ribonucleotide <=> Deamino-NAD+. ATP + Nicotinate D-ribonucleotide <=> Diphosphate + Deamino-NAD+ (R03005, EC 2.7.7.18). Catalysed by nicotinate-nucleotide adenylyltransferase: nadD (Sj15T_29910).
Step 5: Deamino-NAD+ <=> NAD+. ATP + Deamino-NAD+ + Ammonia <=> AMP + Diphosphate + NAD+ (R00189, EC 6.3.1.5). Catalysed by NAD+ synthase: nadE_2 (Sj15T_30540). Alternatively: ATP + Deamino-NAD+ + L-Glutamine + H2O <=> AMP + Diphosphate + NAD+ + L-Glutamate (R00257, EC 6.3.5.1). Catalysed by NAD+ synthase (glutamine-hydrolysing): nadE_1 (Sj15T_02680).

[Reaction sequence 38 (genes listed for only part of it)]
Step 1: D-Erythrose 4-phosphate <=> 4-Phospho-D-erythronate. Reaction R01825.
Step 2: 4-Phospho-D-erythronate <=> 2-Oxo-3-hydroxy-4-phosphobutanoate. Reaction R04210.
Step 3: 2-Oxo-3-hydroxy-4-phosphobutanoate <=> O-Phospho-4-hydroxy-L-threonine. Reaction R05085.
Step 4: O-Phospho-4-hydroxy-L-threonine <=> 2-Amino-3-oxo-4-phosphonooxybutyrate. O-Phospho-4-hydroxy-L-threonine + NAD+ <=> 2-Amino-3-oxo-4-phosphonooxybutyrate + NADH + H+ (R05681, EC 1.1.1.262). Catalysed by 4-hydroxythreonine-4-phosphate dehydrogenase: pdxA3 (Sj15T_18270).
Step 5: 2-Amino-3-oxo-4-phosphonooxybutyrate <=> 3-Amino-2-oxopropyl phosphate. 2-Amino-3-oxo-4-phosphonooxybutyrate <=> 3-Amino-2-oxopropyl phosphate + CO2 (R07406, EC 1.1.1.262). Catalysed by 4-hydroxythreonine-4-phosphate dehydrogenase: pdxA3.
Step 6: 3-Amino-2-oxopropyl phosphate <=> Pyridoxine phosphate. 3-Amino-2-oxopropyl phosphate + 1-Deoxy-D-xylulose 5-phosphate <=> Pyridoxine phosphate + Orthophosphate + 2 H2O (R05838, EC 2.6.99.2). Catalysed by pyridoxine 5-phosphate synthase: pdxJ (Sj15T_32990).
Step 7: Pyridoxine phosphate <=> Pyridoxal phosphate. Pyridoxine phosphate + Oxygen <=> Hydrogen peroxide + Pyridoxal phosphate (R00278, EC 1.4.3.5). Catalysed by pyridoxamine 5'-phosphate oxidase: pdxH (Sj15T_29120).

[Reaction sequence 39 (genes listed for only part of it)]
Step 1: D-Glucuronate <=> D-Fructuronate (R01482, EC 5.3.1.12). Catalysed by glucuronate isomerase: uxaC (Sj15T_37760).
Step 2: D-Fructuronate <=> D-Mannonate. Reaction R02454.
Step 3: D-Mannonate <=> 2-Dehydro-3-deoxy-D-gluconate. Reaction R05606.
Step 4: 2-Dehydro-3-deoxy-D-gluconate <=> 2-Dehydro-3-deoxy-6-phospho-D-gluconate. ATP + 2-Dehydro-3-deoxy-D-gluconate <=> ADP + 2-Dehydro-3-deoxy-6-phospho-D-gluconate (R01541, EC 2.7.1.45). Catalysed by 2-dehydro-3-deoxygluconokinase: kdgK (Sj15T_15470).
Step 5: 2-Dehydro-3-deoxy-6-phospho-D-gluconate <=> Pyruvate + D-Glyceraldehyde 3-phosphate. Reaction R05605 (Sj15T_13760), as in step 4 of reaction sequence 13.

[Reaction sequence 40 (genes listed for only part of it)]
Step 1: Tetrahydrofolate <=> 5,10-Methylenetetrahydrofolate. 5,10-Methylenetetrahydrofolate + Glycine + H2O <=> Tetrahydrofolate + L-Serine (R00945, EC 2.1.2.1). Catalysed by glycine hydroxymethyltransferase: glyA (Sj15T_14630).
Step 2: 5,10-Methylenetetrahydrofolate <=> 5,10-Methenyltetrahydrofolate. 5,10-Methylenetetrahydrofolate + NADP+ <=> 5,10-Methenyltetrahydrofolate + NADPH (R01220, EC 1.5.1.5). Catalysed by methylenetetrahydrofolate dehydrogenase (NADP+) / methenyltetrahydrofolate cyclohydrolase: folD (Sj15T_33130).
Step 3: 5,10-Methenyltetrahydrofolate <=> 10-Formyltetrahydrofolate. 5,10-Methenyltetrahydrofolate + H2O <=> 10-Formyltetrahydrofolate + H+ (R01655, EC 3.5.4.9). Catalysed by methylenetetrahydrofolate dehydrogenase (NADP+) / methenyltetrahydrofolate cyclohydrolase: folD.
Step 4: 10-Formyltetrahydrofolate <=> Tetrahydrofolate. Reaction R00943.

[Reaction sequence 41 (genes listed for only part of it)]
Step 1: L-Aspartate <=> 4-Phospho-L-aspartate. Reaction R00480.
Step 2: 4-Phospho-L-aspartate <=> L-Aspartate 4-semialdehyde. Reaction R02291 (asd), as in step 2 of reaction sequence 4.
Step 3: L-Aspartate 4-semialdehyde <=> L-Homoserine. Reaction R01773 or R01775.
Step 4: L-Homoserine <=> O-Phospho-L-homoserine. ATP + L-Homoserine <=> ADP + O-Phospho-L-homoserine (R01771, EC 2.7.1.39). Catalysed by homoserine kinase type II: thrB (Sj15T_20800).
Step 5: O-Phospho-L-homoserine <=> L-Threonine. O-Phospho-L-homoserine + H2O <=> L-Threonine + Orthophosphate (R01466, EC 4.2.3.1). Catalysed by threonine synthase: thrC (Sj15T_33090).

[Reaction sequence 42]
Step 1: Phosphoenolpyruvate <=> Oxaloacetate. Orthophosphate + Oxaloacetate <=> H2O + Phosphoenolpyruvate + CO2 (R00345, EC 4.1.1.31). Catalysed by phosphoenolpyruvate carboxylase: ppc (Sj15T_25870).
Step 2: Oxaloacetate <=> L-Aspartate. L-Aspartate + 2-Oxoglutarate <=> Oxaloacetate + L-Glutamate (R00355, EC 2.6.1.1). Catalysed by aspartate aminotransferase: Sj15T_34410.
Step 3: L-Aspartate <=> Oxaloacetate. Reaction R00355 (Sj15T_34410), as in step 2 of reaction sequence 42.
Step 4: Oxaloacetate <=> Phosphoenolpyruvate. Reaction R00341 (pckA), as in step 1 of reaction sequence 5.

[Reaction sequence 43 (genes listed for only part of it)]
Step 1: Pyruvate <=> (R)-2-Methylmalate. Reaction R07399.
Step 2: (R)-2-Methylmalate <=> 2-Methylmaleate. (R)-2-Methylmalate <=> 2-Methylmaleate + H2O (R03896, EC 4.2.1.35). Catalysed by 3-isopropylmalate/(R)-2-methylmalate dehydratase large subunit: leuC; 3-isopropylmalate/(R)-2-methylmalate dehydratase small subunit: leuD.
Step 3: 2-Methylmaleate <=> D-erythro-3-Methylmalate. 2-Methylmaleate + H2O <=> D-erythro-3-Methylmalate (R03898, EC 4.2.1.35). Catalysed by 3-isopropylmalate/(R)-2-methylmalate dehydratase large subunit: leuC; 3-isopropylmalate/(R)-2-methylmalate dehydratase small subunit: leuD.
Step 4: D-erythro-3-Methylmalate <=> 2-Oxobutanoate. 2-Oxobutanoate + CO2 + NADH + H+ <=> D-erythro-3-Methylmalate + NAD+ (R00994, EC 1.1.1.85). Catalysed by 3-isopropylmalate dehydrogenase: leuB.

[Reaction sequence 44 (genes listed for only part of it)]
Step 1: Catechol <=> cis,cis-Muconate. Catechol + Oxygen <=> cis,cis-Muconate (R00817, EC 1.13.11.1). Catalysed by catechol 1,2-dioxygenase: catA (Sj15T_17890).
Step 2: cis,cis-Muconate <=> (S)-5-Oxo-2,5-dihydrofuran-2-acetate (R06989, EC 5.5.1.1). Catalysed by muconate cycloisomerase: catB_1 (Sj15T_14000), catB_2 (Sj15T_17910).
Step 3: (S)-5-Oxo-2,5-dihydrofuran-2-acetate <=> 2-Oxo-2,3-dihydrofuran-5-acetate. Reaction R06990.
Step 4: 2-Oxo-2,3-dihydrofuran-5-acetate <=> 3-Oxoadipate. 2-Oxo-2,3-dihydrofuran-5-acetate + H2O <=> 3-Oxoadipate (R02991, EC 3.1.1.24). Catalysed by 3-oxoadipate enol-lactonase: pcaD (Sj15T_10930).

[Reaction sequence 45 (genes listed for only part of it)]
Step 1: Acetyl-CoA <=> Acetoacetyl-CoA. 2 Acetyl-CoA <=> CoA + Acetoacetyl-CoA (R00238, EC 2.3.1.9). Catalysed by acetyl-CoA C-acetyltransferase: thlA (Sj15T_40100).
Step 2: Acetoacetyl-CoA + Acetyl-CoA <=> (S)-3-Hydroxy-3-methylglutaryl-CoA. Reaction R01978.
Step 3: (S)-3-Hydroxy-3-methylglutaryl-CoA <=> Acetoacetate + Acetyl-CoA. Reaction R01360.
Step 4: Acetoacetate <=> (R)-3-Hydroxybutanoate. (R)-3-Hydroxybutanoate + NAD+ <=> Acetoacetate + NADH + H+ (R01361, EC 1.1.1.30). Catalysed by 3-hydroxybutyrate dehydrogenase: bdhA_1 (Sj15T_17370), bdhA_2 (Sj15T_32020).
Step 5: From the product of step 3: Acetoacetate <=> Acetone. Acetoacetate <=> Acetone + CO2 (R01366, EC 4.1.1.4). Catalysed by acetoacetate decarboxylase: adc (Sj15T_32040).

[Reaction sequence 46 (genes listed for only part of it)]
Step 1: Glycine + NAD+ <=> ADP-5-ethyl-4-methylthiazole-2-carboxylate. Reaction R12026.
Step 2: ADP-5-ethyl-4-methylthiazole-2-carboxylate <=> 2-(2-Carboxy-4-methylthiazol-5-yl)ethyl phosphate. Reaction R10711.
Step 3: New starting compound: Aminoimidazole ribotide <=> 4-Amino-2-methyl-5-(phosphooxymethyl)pyrimidine. Aminoimidazole ribotide + S-Adenosyl-L-methionine <=> 4-Amino-2-methyl-5-(phosphooxymethyl)pyrimidine + 5'-Deoxyadenosine + L-Methionine + Formate + CO (R03472, EC 4.1.99.17). Catalysed by phosphomethylpyrimidine synthase: thiC (Sj15T_25980).
Step 4: 4-Amino-2-methyl-5-(phosphooxymethyl)pyrimidine <=> 4-Amino-5-hydroxymethyl-2-methylpyrimidine diphosphate. Reaction R04509.
Step 5: 4-Amino-5-hydroxymethyl-2-methylpyrimidine diphosphate + 2-(2-Carboxy-4-methylthiazol-5-yl)ethyl phosphate <=> Thiamin monophosphate. 4-Amino-5-hydroxymethyl-2-methylpyrimidine diphosphate + 2-(2-Carboxy-4-methylthiazol-5-yl)ethyl phosphate <=> Thiamin monophosphate + Diphosphate + CO2 (R10712, EC 2.5.1.3). Catalysed by thiamine-phosphate pyrophosphorylase: thiE (Sj15T_04720).
Step 6: Thiamin monophosphate <=> Thiamin diphosphate. ATP + Thiamin monophosphate <=> ADP + Thiamin diphosphate (R00617, EC 2.7.4.16). Catalysed by thiamine-monophosphate kinase: thiL (Sj15T_30100).

[Reaction sequence 47 (genes listed for only part of it)]
Step 1: 3-Phospho-D-glycerate <=> 3-Phosphonooxypyruvate. 3-Phospho-D-glycerate + NAD+ <=> 3-Phosphonooxypyruvate + NADH + H+ (R01513, EC 1.1.1.95). Catalysed by D-3-phosphoglycerate dehydrogenase / 2-oxoglutarate reductase: serA (Sj15T_29200).
Step 2: 3-Phosphonooxypyruvate <=> O-Phospho-L-serine. Reaction R04173.
Step 3: O-Phospho-L-serine <=> L-Serine. O-Phospho-L-serine + H2O <=> L-Serine + Orthophosphate (R00582, EC 3.1.3.3). Catalysed by phosphoserine phosphatase: serB (Sj15T_06200).

[Reaction sequence 48 (genes listed for only part of it)]
Step 1: Dimethylallyl diphosphate + Isopentenyl diphosphate <=> Geranyl diphosphate. Dimethylallyl diphosphate + Isopentenyl diphosphate <=> Diphosphate + Geranyl diphosphate (R01658, EC 2.5.1.1). Catalysed by farnesyl diphosphate synthase: Sj15T_25720.
Step 2: Geranyl diphosphate + Isopentenyl diphosphate <=> trans,trans-Farnesyl diphosphate. Geranyl diphosphate + Isopentenyl diphosphate <=> Diphosphate + trans,trans-Farnesyl diphosphate (R02003, EC 2.5.1.10). Catalysed by farnesyl diphosphate synthase: Sj15T_25720.
Step 3: trans,trans-Farnesyl diphosphate + Isopentenyl diphosphate <=> Geranylgeranyl diphosphate. Reaction R02061.

[Reaction sequence 49 (genes listed for only part of it)]
Step 1: L-Methionine <=> S-Adenosyl-L-methionine. Orthophosphate + Diphosphate + S-Adenosyl-L-methionine <=> ATP + L-Methionine + H2O (R00177, EC 2.5.1.6). Catalysed by S-adenosylmethionine synthetase: metK (Sj15T_03760).
Step 2: S-Adenosyl-L-methionine <=> S-Adenosyl-L-homocysteine. Reaction R04858.
Step 3: S-Adenosyl-L-homocysteine <=> L-Homocysteine. S-Adenosyl-L-homocysteine + H2O <=> Adenosine + L-Homocysteine (R00192, EC 3.13.2.1). Catalysed by adenosylhomocysteinase: ahcY (Sj15T_08290).
Step 4: L-Serine + L-Homocysteine <=> L-Cystathionine. Reaction R01290.

This pathway is Metabolic pathways - Sphingobium sp. TA15.
KEGG pathway spta01100
